Cofactor and Prosthetic Group Biosynthesis in an organism or community that the file does not name
Subsystem of iECs_1301_b (domvie/RobustQ), a genome-scale metabolic model of an organism or community that the file does not name. It holds 167 reactions and 145 genes.

1. 4-amino-4-deoxychorismate synthase, EC 2.6.1.85
   L-Glutamine + chorismate => 4-amino-4-deoxychorismate + L-Glutamate  (cytoplasm)
   Genes: ECs4211 and ECs2521

2. 4-aminobenzoate synthase, EC 4.1.3.38
   4-amino-4-deoxychorismate => 4-Aminobenzoate + Pyruvate + H+  (cytoplasm)
   Genes: ECs1474

3. dihydropteroate synthase, EC 2.5.1.15
   4-Aminobenzoate + 6-hydroxymethyl-dihydropterin pyrophosphate => Dihydropteroate + Diphosphate  (cytoplasm)
   Genes: ECs4056

4. dihydrofolate synthase, EC 6.3.2.12, 6.3.2.17
   ATP + Dihydropteroate + L-Glutamate => 7,8-Dihydrofolate + Phosphate + H+ + ADP  (cytoplasm)
   Genes: ECs3199

5. dihydrofolate reductase, EC 1.5.1.3
   Nicotinamide adenine dinucleotide phosphate - reduced + H+ + 7,8-Dihydrofolate <=> Nicotinamide adenine dinucleotide phosphate + 5,6,7,8-Tetrahydrofolate  (cytoplasm)
   Genes: ECs2312 or ECs0051

6. 1-deoxy-D-xylulose 5-phosphate synthase, EC 2.2.1.7
   Glyceraldehyde 3-phosphate + Pyruvate + H+ => 1-deoxy-D-xylulose 5-phosphate + CO2  (cytoplasm)
   Genes: ECs0474

7. 1-deoxy-D-xylulose reductoisomerase, EC 1.1.1.267
   Nicotinamide adenine dinucleotide phosphate - reduced + 1-deoxy-D-xylulose 5-phosphate + H+ => Nicotinamide adenine dinucleotide phosphate + 2-C-methyl-D-erythritol 4-phosphate  (cytoplasm)
   Genes: ECs0175

8. 2-C-methyl-D-erythritol 4-phosphate cytidylyltransferase, EC 2.7.7.60
   CTP + 2-C-methyl-D-erythritol 4-phosphate + H+ => 4-(cytidine 5'-diphospho)-2-C-methyl-D-erythritol + Diphosphate  (cytoplasm)
   Genes: ECs3601

9. 4-(cytidine 5'-diphospho)-2-C-methyl-D-erythritol kinase, EC 2.7.1.148
   ATP + 4-(cytidine 5'-diphospho)-2-C-methyl-D-erythritol => H+ + 2-phospho-4-(cytidine 5'-diphospho)-2-C-methyl-D-erythritol + ADP  (cytoplasm)
   Genes: ECs1713

10. 2-C-methyl-D-erythritol 2,4-cyclodiphosphate synthase, EC 4.6.1.12
   2-phospho-4-(cytidine 5'-diphospho)-2-C-methyl-D-erythritol => CMP + 2-C-methyl-D-erythritol 2,4-cyclodiphosphate  (cytoplasm)
   Genes: ECs3600

11. 2C-methyl-D-erythritol 2,4 cyclodiphosphate dehydratase
   2 Flavodoxin reduced + 2-C-methyl-D-erythritol 2,4-cyclodiphosphate + H+ => 2 flavodoxin semi oxidized + H2O + 1-hydroxy-2-methyl-2-(E)-butenyl 4-diphosphate  (cytoplasm)
   Genes: (ECs3767 and ECs3377) or (ECs0715 and ECs3377)

12. 1-hydroxy-2-methyl-2-(E)-butenyl 4-diphosphate reductase (dmpp), EC 1.17.1.2
   Nicotinamide adenine dinucleotide - reduced + 1-hydroxy-2-methyl-2-(E)-butenyl 4-diphosphate + H+ => Dimethylallyl diphosphate + H2O + Nicotinamide adenine dinucleotide  (cytoplasm)
   Genes: ECs0032

13. dimethylallyltranstransferase, EC 2.5.1.1
   Isopentenyl diphosphate + Dimethylallyl diphosphate => Geranyl diphosphate + Diphosphate  (cytoplasm)
   Genes: ECs0475

14. geranyltranstransferase, EC 2.5.1.10
   Isopentenyl diphosphate + Geranyl diphosphate => Farnesyl diphosphate + Diphosphate  (cytoplasm)
   Genes: ECs0475

15. Octaprenyl pyrophosphate synthase, EC 2.5.1.90
   5 Isopentenyl diphosphate + Farnesyl diphosphate => all-trans-Octaprenyl diphosphate + 5 Diphosphate  (cytoplasm)
   Genes: ECs4066

16. Hydroxybenzoate octaprenyltransferase, EC 2.5.1.39
   all-trans-Octaprenyl diphosphate + 4-Hydroxybenzoate => 3-Octaprenyl-4-hydroxybenzoate + Diphosphate  (cytoplasm)
   Genes: ECs5023

17. Octaprenyl-hydroxybenzoate decarboxylase, EC 4.1.1.98
   3-Octaprenyl-4-hydroxybenzoate + H+ => 2-Octaprenylphenol + CO2  (cytoplasm)
   Genes: ECs4771 and ECs3195

18. 2-Octaprenylphenol hydroxylase
   0.5 O2 + 2-Octaprenylphenol => 2-Octaprenyl-6-hydroxyphenol  (cytoplasm)
   Genes: ECs4765

19. 2-Octaprenylphenol hydroxylase (anaerobic)
   2 ATP + 3 H2O + 2-Octaprenylphenol + Nicotinamide adenine dinucleotide => Nicotinamide adenine dinucleotide - reduced + 2-Octaprenyl-6-hydroxyphenol + 2 Phosphate + 3 H+ + 2 ADP  (cytoplasm)

20. Undecaprenyl diphosphate synthase, EC 2.5.1, 2.5.1.31, 2.5.1.
   8 Isopentenyl diphosphate + Farnesyl diphosphate => Undecaprenyl diphosphate + 8 Diphosphate  (cytoplasm)
   Genes: ECs0176

21. isopentenyl-diphosphate D-isomerase, EC 5.3.3.2
   Isopentenyl diphosphate <=> Dimethylallyl diphosphate  (cytoplasm)
   Genes: ECs3761

22. 1-hydroxy-2-methyl-2-(E)-butenyl 4-diphosphate reductase (ipdp), EC 1.17.1.2
   Nicotinamide adenine dinucleotide - reduced + 1-hydroxy-2-methyl-2-(E)-butenyl 4-diphosphate + H+ => H2O + Isopentenyl diphosphate + Nicotinamide adenine dinucleotide  (cytoplasm)
   Genes: ECs0032

23. 2C methyl D erythritol 2 4 cyclodiphosphate dehydratase
   2-C-methyl-D-erythritol 2,4-cyclodiphosphate + Nicotinamide adenine dinucleotide - reduced => Nicotinamide adenine dinucleotide + 1-hydroxy-2-methyl-2-(E)-butenyl 4-diphosphate + H2O  (cytoplasm)
   Genes: ECs3377

24. Pyridoxine 5'-phosphate synthase
   O-Phospho-4-hydroxy-L-threonine + 1-deoxy-D-xylulose 5-phosphate + Nicotinamide adenine dinucleotide => Nicotinamide adenine dinucleotide - reduced + Pyridoxine 5'-phosphate + 2 H2O + Phosphate + H+ + CO2  (cytoplasm)
   Genes: ECs0057 and ECs3430

25. pyridoxine 5'-phosphate oxidase (anaerboic
   Nicotinamide adenine dinucleotide + Pyridoxine 5'-phosphate => Pyridoxal 5'-phosphate + H+ + Nicotinamide adenine dinucleotide - reduced  (cytoplasm)

26. D-alanine transaminase
   D-Alanine + Pyridoxal 5'-phosphate => Pyruvate + Pyridoxamine 5'-phosphate  (cytoplasm)
   Genes: ECs3417 or ECs0956

27. hypothetical enyme, EC 3.1.3.74
   H2O + Pyridoxamine 5'-phosphate => Phosphate + Pyridoxamine  (cytoplasm)

28. pyridoxamine kinase, EC 2.7.1.35
   Pyridoxamine + ATP => ADP + Pyridoxamine 5'-phosphate + H+  (cytoplasm)
   Genes: ECs3290

29. pyridoxamine 5'-phosphate oxidase, EC 1.4.3.5
   O2 + H2O + Pyridoxamine 5'-phosphate => Ammonium + Hydrogen peroxide + Pyridoxal 5'-phosphate  (cytoplasm)
   Genes: ECs2347

30. alanine transaminase
   L-Alanine + Pyridoxal 5'-phosphate => Pyruvate + Pyridoxamine 5'-phosphate  (cytoplasm)
   Genes: ECs0956 or ECs3417

31. Pyridoxal 5-phosphate phosphatase, EC 3.1.3.74
   Pyridoxal 5'-phosphate + H2O => Phosphate + Pyridoxal  (cytoplasm)
   Genes: ECs0500 or ECs4756 or ECs0794

32. pyridoxal kinase, EC 2.7.1.35
   ATP + Pyridoxal => ADP + Pyridoxal 5'-phosphate + H+  (cytoplasm)
   Genes: ECs2345 or ECs3290

33. pyridoxine 5'-phosphate oxidase, EC 1.4.3.5
   O2 + Pyridoxine 5'-phosphate => Pyridoxal 5'-phosphate + Hydrogen peroxide  (cytoplasm)
   Genes: ECs2347

34. Pyridoxine 5-phosphate phosphatase, EC 3.1.3.74
   H2O + Pyridoxine 5'-phosphate => Phosphate + Pyridoxine  (cytoplasm)
   Genes: ECs0794

35. pyridoxine kinase, EC 2.7.1.35
   ATP + Pyridoxine => ADP + Pyridoxine 5'-phosphate + H+  (cytoplasm)
   Genes: ECs3290

36. thiazole phosphate synthesis
   IscS with bound sulfur + 1-deoxy-D-xylulose 5-phosphate + Nicotinamide adenine dinucleotide phosphate - reduced + dehydroglycine + H+ + ATP => Nicotinamide adenine dinucleotide phosphate + IscS sulfur acceptor protein + AMP + 2 H2O + Diphosphate + 4-Methyl-5-(2-phosphoethyl)-thiazole + CO2  (cytoplasm)
   Genes: ECs3396 and ECs4915 and ECs4913 and ECs0477 and ECs5575

37. thiamine-phosphate diphosphorylase, EC 2.5.1.3
   2-Methyl-4-amino-5-hydroxymethylpyrimidine diphosphate + 4-Methyl-5-(2-phosphoethyl)-thiazole + H+ => Thiamin monophosphate + Diphosphate  (cytoplasm)
   Genes: ECs4916

38. thiamine-phosphate kinase, EC 2.7.4.16
   Thiamin monophosphate + ATP => ADP + Thiamine diphosphate  (cytoplasm)
   Genes: ECs0470

39. thiamin pyrophosphatase, EC 3.6.1, 3.6.1.-, 3.6.1.15
   H2O + Thiamine diphosphate => Phosphate + Thiamin monophosphate + H+  (cytoplasm)
   Genes: ECs1606

40. ISC Cysteine desulfuration
   L-Cysteine + IscS sulfur acceptor protein => L-Alanine + IscS with bound sulfur  (cytoplasm)
   Genes: ECs3396

41. 8-amino-7-oxononanoate synthase, EC 2.3.1.47
   Pimeloyl-[acyl-carrier protein] + L-Alanine => 8-Amino-7-oxononanoate + acyl carrier protein + CO2  (cytoplasm)
   Genes: ECs0854

42. adenosylmethionine-8-amino-7-oxononanoate transaminase, EC 2.6.1.62
   S-Adenosyl-L-methionine + 8-Amino-7-oxononanoate <=> S-Adenosyl-4-methylthio-2-oxobutanoate + 7,8-Diaminononanoate  (cytoplasm)
   Genes: ECs0852

43. dethiobiotin synthase, EC 6.3.3.3
   ATP + CO2 + 7,8-Diaminononanoate => Dethiobiotin + Phosphate + 3 H+ + ADP  (cytoplasm)
   Genes: ECs0856

44. Biotin synthase
   Dethiobiotin + [2Fe-2S] iron-sulfur cluster + S-Adenosyl-L-methionine => 5'-Deoxyadenosine + L-Methionine + [2Fe-1S] desulfurated iron-sulfur cluster + H+ + Biotin  (cytoplasm)
   Genes: ECs0853

45. ISC [2Fe-2S] regeneration
   [2Fe-1S] desulfurated iron-sulfur cluster + IscS with bound sulfur + IscU scaffold protein => IscU with bound [2Fe-2S] cluster + 4 H+ + IscS sulfur acceptor protein  (cytoplasm)
   Genes: ECs3396 and ECs3395

46. ISC [2Fe-2S] Synthesis II
   IscU with bound [2Fe-2S] cluster + 2 IscS with bound sulfur + 2 Fe2+ + Flavin adenine dinucleotide reduced => 2 IscS sulfur acceptor protein + 6 H+ + Flavin adenine dinucleotide oxidized + IscU with two bound [2Fe-2S] clusters  (cytoplasm)
   Genes: ECs4738 and ECs3396 and ECs3395

47. ISC [4Fe-4S] Reduction
   Flavin adenine dinucleotide reduced + 2 H+ + IscU with two bound [2Fe-2S] clusters => IscU with bound [4Fe-4S] cluster + Flavin adenine dinucleotide oxidized  (cytoplasm)
   Genes: ECs3395

48. ISC [4Fe-4S] Transfer
   IscU with bound [4Fe-4S] cluster + 4 H+ => [4Fe-4S] iron-sulfur cluster + IscU scaffold protein  (cytoplasm)
   Genes: ECs3394 and ECs3395

49. iron-sulfur cluster damage (peroxide, spontaneous)
   2 [4Fe-4S] iron-sulfur cluster + Hydrogen peroxide + 2 H+ => 2 [3Fe-4S] damaged iron-sulfur cluster + 2 H2O + 2 Fe3+  (cytoplasm)
   Genes: none (spontaneous)

50. iron-sulfur cluster repair
   Fe2+ + [3Fe-4S] damaged iron-sulfur cluster => [4Fe-4S] iron-sulfur cluster  (cytoplasm)
   Genes: ECs5187

51. Fe(III) reduction
   Flavin adenine dinucleotide reduced + 2 Fe3+ => 2 Fe2+ + 2 H+ + Flavin adenine dinucleotide oxidized  (cytoplasm)
   Genes: ECs4772

52. Ferrochelatase, EC 4.99.1.1
   Protoporphyrin + Fe2+ => Protoheme + 2 H+  (cytoplasm)
   Genes: ECs0528

53. ISC [2Fe-2S] Synthesis
   2 IscS with bound sulfur + 2 Fe2+ + Flavin adenine dinucleotide reduced + IscU scaffold protein => IscU with bound [2Fe-2S] cluster + 2 IscS sulfur acceptor protein + 6 H+ + Flavin adenine dinucleotide oxidized  (cytoplasm)
   Genes: ECs4738 and ECs3396 and ECs3395

54. ISC [2Fe-2S] Transfer
   IscU with bound [2Fe-2S] cluster + 4 H+ => [2Fe-2S] iron-sulfur cluster + IscU scaffold protein  (cytoplasm)
   Genes: ECs3394 and ECs3395

55. SUF [2Fe-2S] Synthesis
   2 SufSE with bound sulfur + ATP + 2 Fe2+ + H2O + Flavin adenine dinucleotide reduced + SufBCD scaffold complex => 2 SufSE sulfur acceptor complex + Phosphate + SufBCD with bound [2Fe-2S] cluster + 7 H+ + Flavin adenine dinucleotide oxidized + ADP  (cytoplasm)
   Genes: ECs4738 and ECs2390 and ECs2389 and ECs2388 and ECs2386 and ECs2387

56. SUF [2Fe-2S] Synthesis II
   2 SufSE with bound sulfur + ATP + 2 Fe2+ + H2O + Flavin adenine dinucleotide reduced + SufBCD with bound [2Fe-2S] cluster => Flavin adenine dinucleotide oxidized + SufBCD with two bound [2Fe-2S] clusters + 2 SufSE sulfur acceptor complex + Phosphate + 7 H+ + ADP  (cytoplasm)
   Genes: ECs4738 and ECs2390 and ECs2389 and ECs2388 and ECs2386 and ECs2387

57. SUF [4Fe-4S] Reduction
   SufBCD with two bound [2Fe-2S] clusters + Flavin adenine dinucleotide reduced + 2 H+ => Flavin adenine dinucleotide oxidized + SufBCD with bound [4Fe-4S] cluster  (cytoplasm)
   Genes: ECs2390 and ECs2389 and ECs2388

58. SUF [4Fe-4S] Transfer
   SufBCD with bound [4Fe-4S] cluster + 4 H+ => [4Fe-4S] iron-sulfur cluster + SufBCD scaffold complex  (cytoplasm)
   Genes: ECs2391 and ECs2390 and ECs2389 and ECs2388

59. SUF [2Fe-2S] regeneration
   ATP + SufSE with bound sulfur + [2Fe-1S] desulfurated iron-sulfur cluster + H2O + SufBCD scaffold complex => SufSE sulfur acceptor complex + Phosphate + 5 H+ + ADP + SufBCD with bound [2Fe-2S] cluster  (cytoplasm)
   Genes: ECs2390 and ECs2389 and ECs2388 and ECs2386 and ECs2387

60. SUF [2Fe-2S] Transfer
   SufBCD with bound [2Fe-2S] cluster + 4 H+ => SufBCD scaffold complex + [2Fe-2S] iron-sulfur cluster  (cytoplasm)
   Genes: ECs2391 and ECs2390 and ECs2389 and ECs2388

61. SUF Cysteine desulfuration
   L-Cysteine + SufSE sulfur acceptor complex => SufSE with bound sulfur + L-Alanine  (cytoplasm)
   Genes: ECs2386 and ECs2387

62. sirohydrochlorin ferrochelatase, EC 4.99.1.4
   sirohydrochlorin + Fe2+ => Siroheme + 3 H+  (cytoplasm)
   Genes: ECs4219

63. 5'-deoxyadenosine nuclosidase
   5'-Deoxyadenosine + H2O => 5'-deoxyribose + Adenine  (cytoplasm)
   Genes: ECs0163

64. MoaD sulfuration (nadh, assumed)
   Nicotinamide adenine dinucleotide - reduced + IscS with bound sulfur + MoaD Protein with bound AMP => MoaD Protein with thiocarboxylate + AMP + IscS sulfur acceptor protein + Nicotinamide adenine dinucleotide  (cytoplasm)
   Genes: ECs3396 and ECs0862

65. molybdopterin synthase
   2 MoaD Protein with thiocarboxylate + cyclic pyranopterin monophosphate + Cu2+ => 2 MoaD Protein with carboxylate + 5 H+ + molybdopterin  (cytoplasm)
   Genes: ECs0862 and ECs0863

66. molybdopterin synthase sulfurylase
   ATP + MoaD Protein with carboxylate + H+ => MoaD Protein with bound AMP + Diphosphate  (cytoplasm)
   Genes: ECs0904

67. molybdopterin adenylyltransferase, EC 2.7.7.75
   molybdopterin + ATP + H+ => Diphosphate + adenylated molybdopterin  (cytoplasm)
   Genes: ECs0009

68. bis-molybdenum cofactor synthase
   molybdenum cofactor + adenylated molybdopterin => Cu2+ + bis-molybdenum cofactor + AMP  (cytoplasm)
   Genes: ECs0905

69. bis-molybdopterin guanine dinucleotide synthase (single GDP)
   bis-molybdenum cofactor + H+ + GTP => bis-molybdopterin mono-guanine dinucleotide + Diphosphate  (cytoplasm)
   Genes: ECs4780 or (ECs4780 and ECs4779)

70. bis-molybdopterin guanine dinucleotide synthase
   GTP + bis-molybdopterin mono-guanine dinucleotide + H+ => bis-molybdopterin guanine dinucleotide + Diphosphate  (cytoplasm)
   Genes: ECs4780 or (ECs4780 and ECs4779)

71. molybdenum cofactor synthase
   Molybdate + 2 H+ + adenylated molybdopterin => AMP + molybdenum cofactor + H2O + Cu2+  (cytoplasm)
   Genes: ECs0905

72. gamma-glutamylcysteine synthetase, EC 6.3.2.2
   L-Cysteine + ATP + L-Glutamate => Phosphate + H+ + ADP + gamma-L-Glutamyl-L-cysteine  (cytoplasm)
   Genes: ECs3550

73. glutathione synthetase, EC 6.3.2.3
   ATP + Glycine + gamma-L-Glutamyl-L-cysteine => Reduced glutathione + Phosphate + H+ + ADP  (cytoplasm)
   Genes: ECs3823

74. glutathione oxidoreductase, EC 1.8.1.7
   Nicotinamide adenine dinucleotide phosphate - reduced + H+ + Oxidized glutathione <=> 2 Reduced glutathione + Nicotinamide adenine dinucleotide phosphate  (cytoplasm)
   Genes: ECs4372

75. Glutamyl-tRNA synthetase, EC 6.1.1, 6.1.1.17, 6.1.1.24
   tRNA (Glu) + ATP + L-Glutamate => L-Glutamyl-tRNA(Glu) + AMP + Diphosphate  (cytoplasm)
   Genes: ECs3278

76. glutamyl-tRNA reductase, EC 1.2.1.70
   Nicotinamide adenine dinucleotide phosphate - reduced + L-Glutamyl-tRNA(Glu) + H+ => tRNA (Glu) + Nicotinamide adenine dinucleotide phosphate + L-Glutamate 1-semialdehyde  (cytoplasm)
   Genes: ECs1715

77. glutamate-1-semialdehyde aminotransferase, EC 5.4.3.8
   L-Glutamate 1-semialdehyde <=> 5-Amino-4-oxopentanoate  (cytoplasm)
   Genes: ECs0158

78. porphobilinogen synthase, EC 4.2.1.24
   2 5-Amino-4-oxopentanoate => Porphobilinogen + 2 H2O + H+  (cytoplasm)
   Genes: ECs0423

79. hydroxymethylbilane synthase, EC 2.5.1.61, 4.3.1.8
   4 Porphobilinogen + H2O => 4 Ammonium + Hydroxymethylbilane  (cytoplasm)
   Genes: ECs4735

80. uroporphyrinogen-III synthase, EC 4.2.1.75
   Hydroxymethylbilane => Uroporphyrinogen III + H2O  (cytoplasm)
   Genes: ECs4734

81. uroporphyrinogen methyltransferase, EC 2.1.1.107
   2 S-Adenosyl-L-methionine + Uroporphyrinogen III => dihydrosirohydrochlorin + H+ + 2 S-Adenosyl-L-homocysteine  (cytoplasm)
   Genes: ECs4733 or ECs4219

82. sirohydrochlorin dehydrogenase (NAD), EC 1.3.1.76
   Nicotinamide adenine dinucleotide + dihydrosirohydrochlorin => sirohydrochlorin + H+ + Nicotinamide adenine dinucleotide - reduced  (cytoplasm)
   Genes: ECs4219

83. uroporphyrinogen decarboxylase (uroporphyrinogen III), EC 4.1.1.37
   Uroporphyrinogen III + 4 H+ => Coproporphyrinogen III + 4 CO2  (cytoplasm)
   Genes: ECs4920

84. coproporphyrinogen oxidase (O2 required), EC 1.3.3.3
   O2 + Coproporphyrinogen III + 2 H+ => 2 H2O + 2 CO2 + Protoporphyrinogen IX  (cytoplasm)
   Genes: ECs3307

85. protoporphyrinogen oxidase (aerobic), EC 1.3.3.4
   1.5 O2 + Protoporphyrinogen IX => Protoporphyrin + 3 H2O  (cytoplasm)
   Genes: ECs4778

86. protoporphyrinogen oxidase (anaerobic), EC 1.3.3.4
   3 Fumarate + Protoporphyrinogen IX => Protoporphyrin + 3 Succinate  (cytoplasm)
   Genes: ECs4778

87. Oxygen Independent coproporphyrinogen-III oxidase, EC 1.3.98.3, 1.3.99.22
   Coproporphyrinogen III + 2 S-Adenosyl-L-methionine => 2 5'-Deoxyadenosine + 2 CO2 + Protoporphyrinogen IX + 2 L-Methionine  (cytoplasm)
   Genes: ECs4789

88. O-Phospho-4-hydroxy-L-threonine:2-oxoglutarate aminotransferase, EC 2.6.1.52
   2-Oxo-3-hydroxy-4-phosphobutanoate + L-Glutamate <=> 2-Oxoglutarate + O-Phospho-4-hydroxy-L-threonine  (cytoplasm)
   Genes: ECs0990

89. 4-Hydroxy-L-threonine synthase, EC 4.2.3, 4.2.3.1
   O-Phospho-4-hydroxy-L-threonine + H2O => 4-Hydroxy-L-threonine + Phosphate  (cytoplasm)
   Genes: ECs0004

90. 4-Hydroxy-L-threonine kinase, EC 2.7.1
   4-Hydroxy-L-threonine + ATP => O-Phospho-4-hydroxy-L-threonine + H+ + ADP  (cytoplasm)
   Genes: ECs0003

91. 4-amino-2-methyl-5-phosphomethylpyrimidine synthetase
   H2O + 5-amino-1-(5-phospho-D-ribosyl)imidazole + Nicotinamide adenine dinucleotide => Nicotinamide adenine dinucleotide - reduced + 4-Amino-2-methyl-5-phosphomethylpyrimidine + 3 H+ + 2 Formate  (cytoplasm)
   Genes: ECs4917

92. phosphomethylpyrimidine kinase, EC 2.7.4.7
   ATP + 4-Amino-2-methyl-5-phosphomethylpyrimidine => ADP + 2-Methyl-4-amino-5-hydroxymethylpyrimidine diphosphate  (cytoplasm)
   Genes: ECs2906

93. 2-Methyl-4-amino-5-hydroxymethylpyrimidine diphosphatase
   2-Methyl-4-amino-5-hydroxymethylpyrimidine diphosphate + H2O => 4-Amino-2-methyl-5-phosphomethylpyrimidine + H+ + Phosphate  (cytoplasm)
   Genes: ECs0500 or ECs1606

94. aspartate 1-decarboxylase, EC 4.1.1.11, 4.1.1.15
   L-Aspartate + H+ => beta-Alanine + CO2  (cytoplasm)
   Genes: ECs0135

95. pantothenate synthase, EC 6.3.2.1
   (R)-Pantoate + ATP + beta-Alanine => AMP + Diphosphate + (R)-Pantothenate + H+  (cytoplasm)
   Genes: ECs0137

96. pantothenate kinase, EC 2.7.1.33
   ATP + (R)-Pantothenate => ADP + H+ + D-4'-Phosphopantothenate  (cytoplasm)
   Genes: ECs4901

97. phosphopantothenate-cysteine ligase, EC 6.3.2.5
   L-Cysteine + CTP + D-4'-Phosphopantothenate => CMP + N-((R)-4-Phosphopantothenoyl)-L-cysteine + Diphosphate + H+  (cytoplasm)
   Genes: ECs4514

98. phosphopantothenoylcysteine decarboxylase, EC 4.1.1.36
   N-((R)-4-Phosphopantothenoyl)-L-cysteine + H+ => Pantetheine 4'-phosphate + CO2  (cytoplasm)
   Genes: ECs4514

99. pantetheine-phosphate adenylyltransferase, EC 2.7.7.3
   Pantetheine 4'-phosphate + ATP + H+ => Dephospho-CoA + Diphosphate  (cytoplasm)
   Genes: ECs4509

100. dephospho-CoA kinase, EC 2.7.1.24
   ATP + Dephospho-CoA => Coenzyme A + ADP + H+  (cytoplasm)
   Genes: ECs0107

101. L-aspartate oxidase
   Ubiquinone-8 + L-Aspartate => Iminoaspartate + H+ + Ubiquinol-8  (cytoplasm)
   Genes: ECs3440

102. quinolinate synthase, EC 2.5.1.72
   Dihydroxyacetone phosphate + Iminoaspartate => Quinolinate + Phosphate + 2 H2O  (cytoplasm)
   Genes: ECs0778

103. nicotinate-nucleotide diphosphorylase (carboxylating), EC 2.4.2.19
   2 H+ + Quinolinate + 5-Phospho-alpha-D-ribose 1-diphosphate => CO2 + Nicotinate D-ribonucleotide + Diphosphate  (cytoplasm)
   Genes: ECs0113

104. L-aspartate oxidase
   L-Aspartate + Menaquinone 8 => Menaquinol 8 + Iminoaspartate + H+  (cytoplasm)
   Genes: ECs3440

105. L-aspartate oxidase, EC 1.5.99
   Fumarate + L-Aspartate => Iminoaspartate + H+ + Succinate  (cytoplasm)
   Genes: ECs3440

106. L-aspartate oxidase, EC 1.4.3.16
   O2 + L-Aspartate => Iminoaspartate + H+ + Hydrogen peroxide  (cytoplasm)
   Genes: ECs3440

107. Chorismate pyruvate lyase, EC 4.1.3.40
   chorismate => Pyruvate + 4-Hydroxybenzoate  (cytoplasm)
   Genes: ECs5022

108. cyclic pyranopterin monophosphate synthase, EC 4.1.99.18
   GTP + H2O => cyclic pyranopterin monophosphate + Diphosphate  (cytoplasm)
   Genes: ECs0859 and ECs0861

109. 3,4-Dihydroxy-2-butanone-4-phosphate synthase, EC 4.1.99.12
   D-Ribulose 5-phosphate => 3,4-dihydroxy-2-butanone 4-phosphate + H+ + Formate  (cytoplasm)
   Genes: ECs3929

110. riboflavin synthase, EC 2.5.1.78, 2.5.1.9
   4-(1-D-Ribitylamino)-5-aminouracil + 3,4-dihydroxy-2-butanone 4-phosphate => Phosphate + 6,7-Dimethyl-8-(1-D-ribityl)lumazine + 2 H2O  (cytoplasm)
   Genes: ECs2371

111. riboflavin synthase, EC 2.5.1.9
   2 6,7-Dimethyl-8-(1-D-ribityl)lumazine => 4-(1-D-Ribitylamino)-5-aminouracil + Riboflavin  (cytoplasm)
   Genes: ECs0468

112. flavin reductase, EC 1.5.1.30, 1.5.1.41
   Nicotinamide adenine dinucleotide phosphate - reduced + Riboflavin + H+ => Reduced riboflavin + Nicotinamide adenine dinucleotide phosphate  (cytoplasm)
   Genes: ECs4772 or (ECs3618 and ECs3619)

113. flavin reductase (NAD), EC 1.5.1.36, 1.5.1.41
   Riboflavin + H+ + Nicotinamide adenine dinucleotide - reduced => Nicotinamide adenine dinucleotide + Reduced riboflavin  (cytoplasm)
   Genes: ECs4772

114. riboflavin kinase, EC 2.7.1.26
   ATP + Riboflavin => ADP + FMN + H+  (cytoplasm)
   Genes: ECs0028

115. FMN adenylyltransferase, EC 2.7.7.2
   ATP + FMN + H+ => Diphosphate + Flavin adenine dinucleotide oxidized  (cytoplasm)
   Genes: ECs0028

116. FMN reductase, EC 1.5.1.-, 1.5.1.36, 1.5.1.39
   FMN + H+ + Nicotinamide adenine dinucleotide - reduced => Nicotinamide adenine dinucleotide + Reduced FMN  (cytoplasm)
   Genes: ECs1020 or ECs4772

117. FMN reductase, EC 1.5.1.-, 1.5.1.38, 1.5.1.39
   Nicotinamide adenine dinucleotide phosphate - reduced + FMN + H+ => Nicotinamide adenine dinucleotide phosphate + Reduced FMN  (cytoplasm)
   Genes: ECs4772 or ECs1020 or (ECs3618 and ECs3619)

118. 2,3-dihydroxybenzoylserine hydrolase
   H2O + 2,3-dihydroxybenzoylserine => L-Serine + 2,3-Dihydroxybenzoate  (cytoplasm)

119. 2,3-dihydro-2,3-dihydroxybenzoate dehydrogenase, EC 1.3.1.28
   Nicotinamide adenine dinucleotide + 2,3-Dihydro-2,3-dihydroxybenzoate <=> 2,3-Dihydroxybenzoate + H+ + Nicotinamide adenine dinucleotide - reduced  (cytoplasm)
   Genes: ECs0635

120. 2,3-dihydroxybenzoate adenylate synthase, EC 2.7.7.58
   2,3-Dihydroxybenzoate + H+ + ATP => (2,3-Dihydroxybenzoyl)adenylate + Diphosphate  (cytoplasm)
   Genes: ECs0633

121. enterochelin synthase
   3 L-seryl-AMP + 3 (2,3-Dihydroxybenzoyl)adenylate => Enterochelin + 6 AMP + 9 H+  (cytoplasm)
   Genes: ECs0622

122. (L-seryl)adenylate synthase
   L-Serine + ATP + H+ <=> L-seryl-AMP + Diphosphate  (cytoplasm)
   Genes: ECs0625

123. Erythrose 4-phosphate dehydrogenase, EC 1.2.1.72
   D-Erythrose 4-phosphate + H2O + Nicotinamide adenine dinucleotide <=> 4-Phospho-D-erythronate + Nicotinamide adenine dinucleotide - reduced + 2 H+  (cytoplasm)
   Genes: ECs3798 or ECs2488

124. Erythronate 4-phosphate (4per) dehydrogenase, EC 1.1.1.290
   Nicotinamide adenine dinucleotide + 4-Phospho-D-erythronate <=> 2-Oxo-3-hydroxy-4-phosphobutanoate + H+ + Nicotinamide adenine dinucleotide - reduced  (cytoplasm)
   Genes: ECs3204

125. FAD reductase, EC 1.5.1.36, 1.5.1.37, 1.5.1.45
   Flavin adenine dinucleotide oxidized + H+ + Nicotinamide adenine dinucleotide - reduced => Nicotinamide adenine dinucleotide + Flavin adenine dinucleotide reduced  (cytoplasm)
   Genes: ECs4772

126. FAD reductase, EC 1.5.1.30, 1.5.1.45
   Nicotinamide adenine dinucleotide phosphate - reduced + H+ + Flavin adenine dinucleotide oxidized => Flavin adenine dinucleotide reduced + Nicotinamide adenine dinucleotide phosphate  (cytoplasm)
   Genes: ECs3618 and ECs3619

127. GDP diphosphokinase, EC 2.7.6.5
   ATP + GDP => AMP + Guanosine 3',5'-bis(diphosphate) + H+  (cytoplasm)
   Genes: ECs3644 or ECs4525

128. guanosine-3',5'-bis(diphosphate) 3'-diphosphatase, EC 3.1.7.2
   Guanosine 3',5'-bis(diphosphate) + H2O => GDP + Diphosphate  (cytoplasm)
   Genes: ECs4525

129. glutathione hydralase (periplasmic), EC 3.4.19, 3.4.19.13
   H2O + Reduced glutathione => Cys-Gly + L-Glutamate  (periplasm)
   Genes: ECs4293

130. GTP cyclohydrolase I, EC 3.5.4.16
   GTP + H2O => 2-Amino-4-hydroxy-6-(erythro-1,2,3-trihydroxypropyl)dihydropteridine triphosphate + H+ + Formate  (cytoplasm)
   Genes: ECs3045

131. Dihydroneopterin triphosphate pyrophosphatase, EC 3.6.1.67
   2-Amino-4-hydroxy-6-(erythro-1,2,3-trihydroxypropyl)dihydropteridine triphosphate + H2O => H+ + Dihydroneopterin monophosphate + Diphosphate  (cytoplasm)
   Genes: ECs0103 or ECs2575

132. Dihydroneopterin monophosphate dephosphorylase, EC 3.6.1, 3.6.1.-
   H2O + Dihydroneopterin monophosphate => Dihydroneopterin + Phosphate  (cytoplasm)

133. dihydroneopterin aldolase reversible, EC 4.1.2.25
   Dihydroneopterin <=> Glycolaldehyde + 6-hydroxymethyl dihydropterin  (cytoplasm)
   Genes: ECs3941

134. 6-hydroxymethyl-dihydropterin pyrophosphokinase, EC 2.7.6.3
   6-hydroxymethyl dihydropterin + ATP => AMP + H+ + 6-hydroxymethyl-dihydropterin pyrophosphate  (cytoplasm)
   Genes: ECs0146

135. GTP cyclohydrolase II (25drapp), EC 3.5.4.25
   GTP + 3 H2O => 2,5-Diamino-6-(ribosylamino)-4-(3H)-pyrimidinone 5'-phosphate + Diphosphate + 2 H+ + Formate  (cytoplasm)
   Genes: ECs1850

136. diaminohydroxyphosphoribosylaminopryrimidine deaminase (25drapp), EC 3.5.4.26
   2,5-Diamino-6-(ribosylamino)-4-(3H)-pyrimidinone 5'-phosphate + H+ + H2O => 5-Amino-6-(5'-phosphoribosylamino)uracil + Ammonium  (cytoplasm)
   Genes: ECs0467

137. 5-amino-6-(5-phosphoribosylamino)uracil reductase, EC 1.1.1.193
   Nicotinamide adenine dinucleotide phosphate - reduced + 5-Amino-6-(5'-phosphoribosylamino)uracil + H+ => Nicotinamide adenine dinucleotide phosphate + 5-Amino-6-(5'-phosphoribitylamino)uracil  (cytoplasm)
   Genes: ECs0467

138. pyrimidine phosphatase, EC 3.1.3.-, 3.1.3.104
   5-Amino-6-(5'-phosphoribitylamino)uracil + H2O => 4-(1-D-Ribitylamino)-5-aminouracil + Phosphate  (cytoplasm)

139. GTP diphosphokinase, EC 2.7.6.5
   ATP + GTP => Guanosine 3'-diphosphate 5'-triphosphate + AMP + H+  (cytoplasm)
   Genes: ECs3644

140. guanosine 3'-diphosphate 5'-triphosphate 3'-diphosphatase, EC 3.1.7.2
   Guanosine 3'-diphosphate 5'-triphosphate + H2O => GTP + Diphosphate  (cytoplasm)
   Genes: ECs4525

141. guanosine-5'-triphosphate,3'-diphosphate diphosphatase, EC 3.6.1.11, 3.6.1.40
   Guanosine 3'-diphosphate 5'-triphosphate + H2O => Phosphate + Guanosine 3',5'-bis(diphosphate) + H+  (cytoplasm)
   Genes: ECs4712

142. isochorismate synthase, EC 5.4.4.2
   chorismate <=> Isochorismate  (cytoplasm)
   Genes: ECs3153

143. isochorismatase, EC 3.3.2.1
   H2O + Isochorismate => 2,3-Dihydro-2,3-dihydroxybenzoate + Pyruvate  (cytoplasm)
   Genes: ECs0634

144. Isochorismate Synthase
   chorismate => Isochorismate  (cytoplasm)
   Genes: ECs0632

145. Malonyl-CoA methyltransferase
   S-Adenosyl-L-methionine + Malonyl-CoA => malonyl-CoA methyl ester + S-Adenosyl-L-homocysteine  (cytoplasm)
   Genes: ECs0855

146. 3-Oxo-glutaryl-[ACP] methyl ester synthase
   H+ + Malonyl-[acyl-carrier protein] + malonyl-CoA methyl ester => Coenzyme A + CO2 + 3-Oxo-glutaryl-[acyl-carrier protein] methyl ester  (cytoplasm)
   Genes: ECs1469

147. 3-Oxo-glutaryl-[ACP] methyl ester reductase
   Nicotinamide adenine dinucleotide phosphate - reduced + 3-Oxo-glutaryl-[acyl-carrier protein] methyl ester + H+ => 3-Hydroxyglutaryl-[acyl-carrier protein] methyl ester + Nicotinamide adenine dinucleotide phosphate  (cytoplasm)
   Genes: ECs1471

148. 3-Oxo-glutaryl-[ACP] methyl ester dehydratase, EC 4.2.1.59
   3-Hydroxyglutaryl-[acyl-carrier protein] methyl ester => Enoylglutaryl-[acyl-carrier protein] methyl ester + H2O  (cytoplasm)
   Genes: ECs0182

149. Enoylglutaryl-[ACP] methyl ester reductase, EC 1.3.1.10
   Nicotinamide adenine dinucleotide phosphate - reduced + Enoylglutaryl-[acyl-carrier protein] methyl ester + H+ => Nicotinamide adenine dinucleotide phosphate + Glutaryl-[acyl-carrier protein] methyl ester  (cytoplasm)
   Genes: ECs1861

150. 3-Oxo-pimeloyl-[ACP] methyl ester synthase
   Glutaryl-[acyl-carrier protein] methyl ester + H+ + Malonyl-[acyl-carrier protein] => 3-Oxo-pimeloyl-[acyl-carrier protein] methyl ester + acyl carrier protein + CO2  (cytoplasm)
   Genes: ECs3207

151. 3-Oxo-pimeloyl-[ACP] methyl ester reductase
   Nicotinamide adenine dinucleotide phosphate - reduced + 3-Oxo-pimeloyl-[acyl-carrier protein] methyl ester + H+ => Nicotinamide adenine dinucleotide phosphate + 3-Hydroxypimeloyl-[acyl-carrier protein] methyl ester  (cytoplasm)
   Genes: ECs1471

152. 3-Oxo-pimeloyl-[ACP] methyl ester dehydratase, EC 4.2.1.59
   3-Hydroxypimeloyl-[acyl-carrier protein] methyl ester => Enoylpimeloyl-[acyl-carrier protein] methyl ester + H2O  (cytoplasm)
   Genes: ECs0182

153. Enoylpimeloyl-[ACP] methyl ester reductase, EC 1.3.1.10
   Nicotinamide adenine dinucleotide phosphate - reduced + H+ + Enoylpimeloyl-[acyl-carrier protein] methyl ester => Nicotinamide adenine dinucleotide phosphate + Pimeloyl-[acyl-carrier protein] methyl ester  (cytoplasm)
   Genes: ECs1861

154. Pimeloyl-[ACP] methyl ester esterase, EC 3.1.1.85
   H2O + Pimeloyl-[acyl-carrier protein] methyl ester => Pimeloyl-[acyl-carrier protein] + Methanol  (cytoplasm)
   Genes: ECs4255

155. 3-methyl-2-oxobutanoate hydroxymethyltransferase, EC 2.1.2.11
   5,10-Methylenetetrahydrofolate + H2O + 3-Methyl-2-oxobutanoate => 5,6,7,8-Tetrahydrofolate + 2-Dehydropantoate  (cytoplasm)
   Genes: ECs0138

156. 2-dehydropantoate 2-reductase, EC 1.1.1.169
   Nicotinamide adenine dinucleotide phosphate - reduced + H+ + 2-Dehydropantoate => Nicotinamide adenine dinucleotide phosphate + (R)-Pantoate  (cytoplasm)
   Genes: ECs0479 or ECs4708

157. NAD diphosphatase, EC 3.6.1.22, 3.6.1.9
   Nicotinamide adenine dinucleotide + H2O => AMP + NMN + 2 H+  (cytoplasm)
   Genes: ECs4919 or ECs3283

158. nicotinamide-nucleotide adenylyltransferase, EC 2.7.7.1, 2.7.7.18
   ATP + NMN + H+ => Nicotinamide adenine dinucleotide + Diphosphate  (cytoplasm)
   Genes: ECs5348 or ECs0677

159. nicotinamide-nucleotide amidase, EC 3.5.1.42
   NMN + H2O => Nicotinate D-ribonucleotide + Ammonium  (cytoplasm)

160. NMN nucleosidase, EC 3.2.2.14
   NMN + H2O => alpha-D-Ribose 5-phosphate + H+ + Nicotinamide  (cytoplasm)

161. nicotinamidase, EC 3.5.1.19
   H2O + Nicotinamide => Nicotinate + Ammonium  (cytoplasm)
   Genes: ECs2475

162. nicotinic acid mononucleotide pyrophosphorylase, EC 6.3.4.21
   Nicotinate + ATP + H2O + 5-Phospho-alpha-D-ribose 1-diphosphate => Nicotinate D-ribonucleotide + Diphosphate + Phosphate + ADP  (cytoplasm)
   Genes: ECs1014

163. NAD kinase, EC 2.7.1.23
   Nicotinamide adenine dinucleotide + ATP => H+ + Nicotinamide adenine dinucleotide phosphate + ADP  (cytoplasm)
   Genes: ECs3477

164. NAD nucleosidase, EC 3.2.2.5, 3.2.2.6, 3.5.1.-
   Nicotinamide adenine dinucleotide + H2O => ADPribose + Nicotinamide + H+  (cytoplasm)

165. NADP phosphatase, EC 3.1.3.-, 3.1.3.1, 3.1.3.2
   Nicotinamide adenine dinucleotide phosphate + H2O => Nicotinamide adenine dinucleotide + Phosphate  (cytoplasm)

166. NAD synthase (nh3), EC 6.3.1.5, 6.3.5.1
   Ammonium + ATP + Deamino-NAD+ => AMP + Diphosphate + H+ + Nicotinamide adenine dinucleotide  (cytoplasm)
   Genes: ECs2446

167. tyrosine lyase, EC 4.1.99.19
   L-Tyrosine + Nicotinamide adenine dinucleotide phosphate - reduced + S-Adenosyl-L-methionine => Nicotinamide adenine dinucleotide phosphate + 5'-Deoxyadenosine + L-Methionine + dehydroglycine + H+ + p-Cresol  (cytoplasm)
   Genes: ECs4914